Organism: Mus musculus
Category: Metabolic

Summary:
A triglyceride (TG, triacylglycerol, TAG, or triacylglyceride) is an ester derived from glycerol and three fatty acids. Triglycerides are the main constituents of body fat in humans and other animals, as well as vegetable fat. They are also present in the blood to enable the bidirectional transference of adipose fat and blood glucose from the liver, and are a major component of human skin oils (Wikipedia). De novo biosynthesis of triglycerides is also known as the phosphatidic acid pathway, and it is mainly associated with the liver and adipose tissue. All membrane-localized enzymes are coloured dark green in the image. First, dihydroxyacetone phosphate (or glycerone phosphate) from glycolysis is used by the cytosolic enzyme glycerol-3-phosphate dehydrogenase [NAD(+)] to synthesize sn-glycerol 3-phosphate. Second, the mitochondrial outer membrane enzyme glycerol-3-phosphate acyltransferase esterifies an acyl-group to the sn-1 position of sn-glycerol 3-phosphate to form 1-acyl-sn-glycerol 3-phosphate (lysophosphatidic acid or LPA). The next three steps are localized to the endoplasmic reticulum membrane. The enzyme 1-acyl-sn-glycerol-3-phosphate acyltransferase converts LPA into phosphatidic acid (1,2-diacyl-sn-glycerol 3-phosphate) by esterifying an acyl-group to the sn-2 position of the glycerol backbone. Next, magnesium-dependent phosphatidate phosphatase catalyzes the conversion of phosphatidic acid into diacylglycerol. Last, the enzyme diacylglycerol O-acyltransferase synthesizes triacylglycerol from diacylglycerol and a fatty acyl-CoA.

Proteins:
Diacylglycerol O-acyltransferase 1 (Dgat1, Q9Z2A7); Glycerol-3-phosphate acyltransferase 1, mitochondrial (Gpam, Q61586); Phosphatidate phosphatase LPIN1 (Lpin1, Q91ZP3); 1-acyl-sn-glycerol-3-phosphate acyltransferase beta (Agpat2, Q8K3K7); Glycerol-3-phosphate dehydrogenase [NAD(+)], cytoplasmic (Gpd1, P13707)

Metabolites:
Coenzyme A; DG(20:4(8Z,11Z,14Z,17Z)/22:6(4Z,7Z,10Z,13Z,16Z,19Z)/0:0); Dihydroxyacetone phosphate; Docosahexaenoyl-CoA; Eicosatetraenoyl-CoA; Glycerol 3-phosphate; Hydrogen Ion; LPA(20:4(8Z,11Z,14Z,17Z)/0:0); NAD; NADH; Nervonoyl-CoA; PA(20:4(8Z,11Z,14Z,17Z)/22:6(4Z,7Z,10Z,13Z,16Z,19Z)); Phosphate; TG(20:4(8Z,11Z,14Z,17Z)/22:6(4Z,7Z,10Z,13Z,16Z,19Z)/24:1(15Z)); Water

Reactions:
1. NADH + Dihydroxyacetone phosphate + Hydrogen Ion => NAD + Glycerol 3-phosphate; catalyst: Glycerol-3-phosphate dehydrogenase [NAD(+)], cytoplasmic (Gpd1)
2. Eicosatetraenoyl-CoA + Glycerol 3-phosphate => Coenzyme A + LPA(20:4(8Z,11Z,14Z,17Z)/0:0); catalyst: Glycerol-3-phosphate acyltransferase 1, mitochondrial (Gpam)
3. Transport: LPA(20:4(8Z,11Z,14Z,17Z)/0:0) [Mitochondrial Outer Membrane] => LPA(20:4(8Z,11Z,14Z,17Z)/0:0) [Endoplasmic Reticulum Membrane]
4. Docosahexaenoyl-CoA + LPA(20:4(8Z,11Z,14Z,17Z)/0:0) => Coenzyme A + PA(20:4(8Z,11Z,14Z,17Z)/22:6(4Z,7Z,10Z,13Z,16Z,19Z)); catalyst: 1-acyl-sn-glycerol-3-phosphate acyltransferase beta (Agpat2)
5. Water + PA(20:4(8Z,11Z,14Z,17Z)/22:6(4Z,7Z,10Z,13Z,16Z,19Z)) => DG(20:4(8Z,11Z,14Z,17Z)/22:6(4Z,7Z,10Z,13Z,16Z,19Z)/0:0) + Phosphate; catalyst: Phosphatidate phosphatase LPIN1 (Lpin1)
6. Nervonoyl-CoA + DG(20:4(8Z,11Z,14Z,17Z)/22:6(4Z,7Z,10Z,13Z,16Z,19Z)/0:0) => Coenzyme A + TG(20:4(8Z,11Z,14Z,17Z)/22:6(4Z,7Z,10Z,13Z,16Z,19Z)/24:1(15Z)); catalyst: Diacylglycerol O-acyltransferase 1 (Dgat1)

Linked pathways:
Glycolysis via Dihydroxyacetone phosphate

Pathway: De Novo Triacylglycerol Biosynthesis TG(20:4(8Z,11Z,14Z,17Z)/22:6(4Z,7Z,10Z,13Z,16Z,19Z)/24:1(15Z)) (SMP0068180, PW069190)